# Carbon metabolism - Shewanella sp. LC6
KEGG pathway shen01200
Organism: Shewanella sp. LC6 (Prokaryotes > Bacteria > other Gammaproteobacteria > Alteromonadales)
The steps and any description are KEGG's general ones. This genome's genes are matched to them by orthology.
Only part of this genome's gene assignments is listed here.
Class: Pathway map

## Pentose phosphate pathway, non-oxidative phase, fructose-6P => ribose-5P (module M00007, complete in this genome)
Step 1: D-Fructose 6-phosphate + D-Glyceraldehyde 3-phosphate <=> D-Erythrose 4-phosphate + D-Xylulose 5-phosphate (R01067, EC 2.2.1.1). Catalysed by transketolase: tkt (FJD32_018765).
Step 2: D-Erythrose 4-phosphate + D-Fructose 6-phosphate <=> Sedoheptulose 7-phosphate + D-Glyceraldehyde 3-phosphate. Reaction R08575.
Step 3: Sedoheptulose 7-phosphate + D-Glyceraldehyde 3-phosphate <=> D-Ribose 5-phosphate + D-Xylulose 5-phosphate (R01641, EC 2.2.1.1). Catalysed by transketolase: tkt.
Step 4: D-Xylulose 5-phosphate <=> D-Ribulose 5-phosphate. Reaction R01529.
Step 5: D-Ribulose 5-phosphate <=> D-Ribose 5-phosphate. D-Ribose 5-phosphate <=> D-Ribulose 5-phosphate (R01056, EC 5.3.1.6). Catalysed by ribose 5-phosphate isomerase A: rpiA (FJD32_017825).

## Citrate cycle, first carbon oxidation, oxaloacetate => 2-oxoglutarate (module M00010, complete in this genome)
Step 1: Oxaloacetate + Acetyl-CoA <=> Citrate. Citrate + CoA <=> Acetyl-CoA + H2O + Oxaloacetate (R00351, EC 2.3.3.5). Catalysed by 2-methylcitrate synthase: prpC (FJD32_021240).
Step 2: Citrate => Isocitrate. Citrate <=> cis-Aconitate + H2O (R01325, EC 4.2.1.3). Catalysed by aconitate hydratase 2 / 2-methylisocitrate dehydratase: acnB (FJD32_020845). Then: Isocitrate <=> cis-Aconitate + H2O (R01900, EC 4.2.1.3). Catalysed by aconitate hydratase 2 / 2-methylisocitrate dehydratase: acnB. Alternatively: Citrate <=> Isocitrate (R01324, EC 4.2.1.3). Catalysed by aconitate hydratase 2 / 2-methylisocitrate dehydratase: acnB.
Step 3: Isocitrate => 2-Oxoglutarate. Reaction R01899 then R00268 or R00267 or R00709.

## Pentose phosphate pathway (Pentose phosphate cycle) (module M00004, partly present)
Step 1: beta-D-Glucose 6-phosphate => D-Glucono-1,5-lactone 6-phosphate. beta-D-Glucose 6-phosphate + NADP+ <=> D-Glucono-1,5-lactone 6-phosphate + NADPH + H+ (R02736, EC 1.1.1.363, 1.1.1.49). Catalysed by glucose-6-phosphate 1-dehydrogenase: zwf (FJD32_012765). Alternatively: beta-D-Glucose 6-phosphate + NAD+ <=> D-Glucono-1,5-lactone 6-phosphate + NADH + H+ (R10907, EC 1.1.1.363). Catalysed by glucose-6-phosphate 1-dehydrogenase: zwf.
Step 2: D-Glucono-1,5-lactone 6-phosphate => 6-Phospho-D-gluconate. Reaction R02035.
Step 3: 6-Phospho-D-gluconate => D-Ribulose 5-phosphate. 6-Phospho-D-gluconate + NADP+ <=> D-Ribulose 5-phosphate + CO2 + NADPH + H+ (R01528, EC 1.1.1.44). Catalysed by 6-phosphogluconate dehydrogenase: gndA (FJD32_013970). Alternatively: 6-Phospho-D-gluconate + NAD+ <=> D-Ribulose 5-phosphate + CO2 + NADH + H+ (R10221, EC 1.1.1.343). Catalysed by 6-phosphogluconate dehydrogenase: gndA.
Step 4: D-Ribulose 5-phosphate <=> D-Xylulose 5-phosphate. Reaction R01529.
Step 5: From the product of step 3: D-Ribulose 5-phosphate <=> D-Ribose 5-phosphate. Reaction R01056 (rpiA), as in step 5 of module M00007.
Step 6: D-Ribose 5-phosphate + D-Xylulose 5-phosphate <=> Sedoheptulose 7-phosphate + D-Glyceraldehyde 3-phosphate. Reaction R01641 (tkt), as in step 3 of module M00007.
Step 7: Sedoheptulose 7-phosphate + D-Glyceraldehyde 3-phosphate <=> D-Erythrose 4-phosphate + D-Fructose 6-phosphate. Reaction R08575.
Step 8: D-Erythrose 4-phosphate + D-Xylulose 5-phosphate <=> D-Fructose 6-phosphate + D-Glyceraldehyde 3-phosphate. Reaction R01067 (tkt), as in step 1 of module M00007.
Step 9: D-Fructose 6-phosphate <=> alpha-D-Glucose 6-phosphate. Reaction R13199.
Step 10: alpha-D-Glucose 6-phosphate => beta-D-Glucose 6-phosphate. Reaction R02739.

## Glycine cleavage system (module M00621, partly present)
Step 1: Glycine + Lipoylprotein => [Protein]-S8-aminomethyldihydrolipoyllysine + CO2. Reaction R03425.
Step 2: [Protein]-S8-aminomethyldihydrolipoyllysine + Tetrahydrofolate <=> Dihydrolipoylprotein + 5,10-Methylenetetrahydrofolate + Ammonia (R04125, EC 2.1.2.10). Catalysed by glycine cleavage system T protein (aminomethyltransferase): gcvT (FJD32_019470).
Step 3: Dihydrolipoylprotein => Lipoylprotein. Dihydrolipoylprotein + NAD+ <=> Lipoylprotein + NADH + H+ (R03815, EC 1.8.1.4). Catalysed by dihydrolipoyl dehydrogenase: lpdA (FJD32_020880).
Step 4: From the substrate of step 2: Glycine + Tetrahydrofolate => Ammonia + 5,10-Methylenetetrahydrofolate. Glycine + Tetrahydrofolate + NAD+ <=> 5,10-Methylenetetrahydrofolate + Ammonia + CO2 + NADH + H+ (R01221, EC 1.4.1.27). Catalysed by dihydrolipoyl dehydrogenase: lpdA; glycine cleavage system T protein (aminomethyltransferase): gcvT.

## Serine biosynthesis, glycerate-3P => serine (module M00020, partly present)
Step 1: 3-Phospho-D-glycerate => 3-Phosphonooxypyruvate. Reaction R01513.
Step 2: 3-Phosphonooxypyruvate => O-Phospho-L-serine. O-Phospho-L-serine + 2-Oxoglutarate <=> 3-Phosphonooxypyruvate + L-Glutamate (R04173, EC 2.6.1.52). Catalysed by phosphoserine aminotransferase: serC (FJD32_012420).
Step 3: O-Phospho-L-serine => L-Serine. O-Phospho-L-serine + H2O <=> L-Serine + Orthophosphate (R00582, EC 3.1.3.3). Catalysed by phosphoserine phosphatase: serB (FJD32_017030).

## Further reactions
3-Hydroxypropionyl-CoA => Propenoyl-CoA. 3-Hydroxypropionyl-CoA <=> Propenoyl-CoA + H2O (R03045, EC 4.2.1.17). Catalysed by 3-hydroxyacyl-CoA dehydrogenase / enoyl-CoA hydratase / 3-hydroxybutyryl-CoA epimerase: fadJ (FJD32_008205); 3-hydroxyacyl-CoA dehydrogenase / enoyl-CoA hydratase / 3-hydroxybutyryl-CoA epimerase / enoyl-CoA isomerase: fadB (FJD32_000070).
Crotonoyl-CoA <=> (S)-3-Hydroxybutanoyl-CoA. (S)-3-Hydroxybutanoyl-CoA <=> Crotonoyl-CoA + H2O (R03026, EC 4.2.1.17). Catalysed by 3-hydroxyacyl-CoA dehydrogenase / enoyl-CoA hydratase / 3-hydroxybutyryl-CoA epimerase: fadJ; 3-hydroxyacyl-CoA dehydrogenase / enoyl-CoA hydratase / 3-hydroxybutyryl-CoA epimerase / enoyl-CoA isomerase: fadB.
(S)-3-Hydroxybutanoyl-CoA <=> Acetoacetyl-CoA. (S)-3-Hydroxybutanoyl-CoA + NAD+ <=> Acetoacetyl-CoA + NADH + H+ (R01975, EC 1.1.1.35). Catalysed by 3-hydroxyacyl-CoA dehydrogenase / enoyl-CoA hydratase / 3-hydroxybutyryl-CoA epimerase: fadJ; 3-hydroxyacyl-CoA dehydrogenase / enoyl-CoA hydratase / 3-hydroxybutyryl-CoA epimerase / enoyl-CoA isomerase: fadB.
Succinate <=> Succinyl-CoA. ATP + Succinate + CoA <=> ADP + Orthophosphate + Succinyl-CoA (R00405, EC 6.2.1.5). Catalysed by succinyl-CoA synthetase alpha subunit: sucD (FJD32_013815); succinyl-CoA synthetase beta subunit: sucC (FJD32_013820).
Phosphoenolpyruvate => Pyruvate. ATP + Pyruvate <=> ADP + Phosphoenolpyruvate (R00200, EC 2.7.1.40). Catalysed by pyruvate kinase: pyk (FJD32_012775).
Acetyl phosphate <=> Acetyl-CoA. Acetyl-CoA + Orthophosphate <=> CoA + Acetyl phosphate (R00230, EC 2.3.1.8). Catalysed by phosphate acetyltransferase: FJD32_008630.
Acetate => Acetyl-CoA. ATP + Acetate + CoA <=> AMP + Diphosphate + Acetyl-CoA (R00235, EC 6.2.1.1). Catalysed by acetyl-CoA synthetase: acs (FJD32_009875).
10-Formyltetrahydrofolate => 5,10-Methenyltetrahydrofolate. 5,10-Methenyltetrahydrofolate + H2O <=> 10-Formyltetrahydrofolate + H+ (R01655, EC 3.5.4.9). Catalysed by methylenetetrahydrofolate dehydrogenase (NADP+) / methenyltetrahydrofolate cyclohydrolase: folD (FJD32_014530).
5,10-Methenyltetrahydrofolate => 5,10-Methylenetetrahydrofolate. 5,10-Methylenetetrahydrofolate + NADP+ <=> 5,10-Methenyltetrahydrofolate + NADPH (R01220, EC 1.5.1.5). Catalysed by methylenetetrahydrofolate dehydrogenase (NADP+) / methenyltetrahydrofolate cyclohydrolase: folD.
L-Serine => O-Acetyl-L-serine. L-Serine + Acetyl-CoA <=> O-Acetyl-L-serine + CoA (R00586, EC 2.3.1.30). Catalysed by serine O-acetyltransferase: cysE (FJD32_010800).
2-Methylcitrate => 2-Methyl-trans-aconitate. 2-Methylcitrate <=> 2-Methyl-trans-aconitate + H2O (R11263, EC 4.2.1.117). Catalysed by 2-methylcitrate dehydratase (2-methyl-trans-aconitate forming): acnD (FJD32_021245).
2-Methyl-trans-aconitate <=> (Z)-But-2-ene-1,2,3-tricarboxylate (R11264, EC 5.3.3.-). Catalysed by 2-methylaconitate isomerase: prpF (FJD32_021250).
(Z)-But-2-ene-1,2,3-tricarboxylate <=> (2S,3R)-3-Hydroxybutane-1,2,3-tricarboxylate. (2S,3R)-3-Hydroxybutane-1,2,3-tricarboxylate <=> (Z)-But-2-ene-1,2,3-tricarboxylate + H2O (R04425, EC 4.2.1.99). Catalysed by aconitate hydratase 2 / 2-methylisocitrate dehydratase: acnB.
Isocitrate => Glyoxylate. Isocitrate <=> Succinate + Glyoxylate (R00479, EC 4.1.3.1). Catalysed by isocitrate/methylisocitrate lyase: aceA (FJD32_015960).
Pyruvate => Acetyl-CoA. Pyruvate + CoA + NAD+ <=> Acetyl-CoA + CO2 + NADH + H+ (R00209, EC 1.2.1.104). Catalysed by pyruvate dehydrogenase E1 component: aceE (FJD32_020890); dihydrolipoyl dehydrogenase: lpdA.
2-Oxoglutarate => Succinyl-CoA. 2-Oxoglutarate + CoA + NAD+ <=> Succinyl-CoA + CO2 + NADH + H+ (R08549, EC 1.2.1.105). Catalysed by 2-oxoglutarate dehydrogenase E1 component: sucA (FJD32_013830); dihydrolipoyl dehydrogenase: lpdA; 2-oxoglutarate dehydrogenase E2 component (dihydrolipoamide succinyltransferase): odhB (FJD32_013825).
L-Serine => Ammonia + Pyruvate. L-Serine <=> Pyruvate + Ammonia (R00220, EC 4.3.1.19). Catalysed by threonine dehydratase: ilvA (FJD32_002130).

## Other genes on the map
prpB (FJD32_021235): methylisocitrate lyase [K03417; EC 4.1.3.30]

## Modules complete in this genome
Citrate cycle, first carbon oxidation, oxaloacetate => 2-oxoglutarate (M00010)
Citrate cycle, second carbon oxidation, 2-oxoglutarate => oxaloacetate (M00011)
Glyoxylate cycle (M00012)
Pentose phosphate pathway, non-oxidative phase, fructose-6P => ribose-5P (M00007)
Phosphate acetyltransferase-acetate kinase pathway, acetyl-CoA => acetate (M00579)
Methylcitrate cycle (M00982)
